NAD(P)/NADPH interconversion in an organism or community that the file does not name
Subsystem of filtered-Reactions.tbl (DriesClose/Validation-PaRMMoSaHN), a genome-scale metabolic model of an organism or community that the file does not name. It holds 19 reactions and 7 genes.

reaction | equation | compartment | EC | gene rule | PMID
ATP:NAD+ 2'-phosphotransferase | ATP + NAD => H+ + ADP + NADP | cytosol | 2.7.1.23 | HFBJIN_08805 | -
quinone reductase | H+ + NADH + Menaquinone 7 => NAD + mql7 | cytosol | 7.1.1.2, 1.6.5.3 | HFBJIN_11105 | -
NADH:ubiquinone oxidoreductase | H+ + NADH + Q => NAD + QH2 | cytosol | 7.1.1.2, 1.6.5.3 | (HFBJIN_15510 and HFBJIN_15515 and HFBJIN_15520 and HFBJIN_15540 and HFBJIN_20885) or HFBJIN_11105 | -
NADH dehydrogenase (ubiquinone-8 & 3 protons) (periplasm) | 5 H+ [cytosol] + NADH [cytosol] + Ubiquinone-8 [cytosol] <=> NAD [cytosol] + 4 H+ [extracellular space] + Ubiquinol-8 [cytosol] | several | 7.1.1.2, 1.6.5.3 | HFBJIN_11105 | -
dihydronicotinamide adenine dinucleotide-coenzyme Q reductase | H+ + NADH + Ubiquinone-8 => NAD + Ubiquinol-8 | cytosol | 7.1.1.2, 1.6.5.3 | HFBJIN_11105 | -
Complex I dehydrogenase | H+ + NADH + Ubiquinone-6 => NAD + Ubiquinol-6 | cytosol | 7.1.1.2, 1.6.5.3 | HFBJIN_11105 | -
NAD kinase (GTP) | NAD + GTP => H+ + NADP + GDP | cytosol | 2.7.1.23 | HFBJIN_08805 | -
NAD kinase (dATP) | NAD + dATP => H+ + NADP + dADP | cytosol | 2.7.1.23 | HFBJIN_08805 | -
NAD kinase (dGTP) | NAD + dGTP => H+ + NADP + dGDP | cytosol | 2.7.1.23 | HFBJIN_08805 | -
NAD kinase (dCTP) | NAD + dCTP => H+ + NADP + dCDP | cytosol | 2.7.1.23 | HFBJIN_08805 | -
NAD kinase (dTTP) | NAD + TTP => H+ + NADP + dTDP | cytosol | 2.7.1.23 | HFBJIN_08805 | -
NADH dehydrogenase (menaquinone-7 & 4 protons) | 5 H+ [cytosol] + NADH [cytosol] + Menaquinone 7 [cytosol] => NAD [cytosol] + 4 H+ [extracellular space] + mql7 [cytosol] | several | 7.1.1.2, 1.6.5.3 | HFBJIN_11105 | -
NADH dehydrogenase (methylmenaquinone-7 & 4 protons) | 5 H+ [cytosol] + NADH [cytosol] + methylmenaquinone 7 [cytosol] <=> NAD [cytosol] + 4 H+ [extracellular space] + methymenaquinol 7 [cytosol] | several | 7.1.1.2, 1.6.5.3 | HFBJIN_11105 | -
NADH dehydrogenase (menaquinone-8 & 0 protons) | H+ + NADH + Menaquinone 8 => NAD + Menaquinol 8 | cytosol | 7.1.1.2, 1.6.5.3 | HFBJIN_11105 | -
NADH dehydrogenase (menaquinone-8 & 3 protons) (periplasm) | NAD [cytosol] + 3 H+ [extracellular space] + Menaquinol 8 [cytosol] => 4 H+ [cytosol] + NADH [cytosol] + Menaquinone 8 [cytosol] | several | 7.1.1.2, 1.6.5.3 | HFBJIN_11105 | -
NADH dehydrogenase (menaquinone-8 & 2 protons) | 3 H+ [cytosol] + NADH [cytosol] + Menaquinone 8 [cytosol] => NAD [cytosol] + 2 H+ [extracellular space] + Menaquinol 8 [cytosol] | several | 7.1.1.2, 1.6.5.3 | HFBJIN_11105 | -
NADH dehydrogenase (demethylmenaquinone-8 & 3 protons) (periplasm) | NAD [cytosol] + 3 H+ [extracellular space] + 2-Demethylmenaquinol 8 [cytosol] => 4 H+ [cytosol] + NADH [cytosol] + 2-Demethylmenaquinone 8 [cytosol] | several | 7.1.1.2, 1.6.5.3 | HFBJIN_11105 | -
quinone reductase | H+ + NADH + 2-Demethylmenaquinone 8 => NAD + 2-Demethylmenaquinol 8 | cytosol | 7.1.1.2, 1.6.5.3 | HFBJIN_11105 | -
NADH dehydrogenase (demethylmenaquinone-8 & 2.8 protons) | 3.8 H+ [cytosol] + NADH [cytosol] + 2-Demethylmenaquinone 8 [cytosol] => NAD [cytosol] + 2.8 H+ [extracellular space] + 2-Demethylmenaquinol 8 [cytosol] | several | 7.1.1.2, 1.6.5.3 | HFBJIN_11105 | -

Genes: HFBJIN_08805, HFBJIN_11105, HFBJIN_15510, HFBJIN_15515, HFBJIN_15520, HFBJIN_15540, HFBJIN_20885